SRR9219895.asm1 (Gibbons-Lab/2021_microbiome_course_data): Tyrosine, Tryptophan, and Phenylalanine Metabolism
Organism: an organism or community that the file does not name
24 reactions and 28 genes.
The model file names no subsystems; reactions are grouped by the subsystem or pathway that their identifiers have in BiGG, VMH, KEGG or MetaCyc, so a group may be only a fragment of its pathway.

- H2O + 2 Phenylacetamide => Ammonium + Phenylacetic acid in the cytosol. Amidase (EC 3.5.1.11, 3.5.1.4), encoded by k141_102_36 or k141_114_22. KEGG R02540; MetaNetX MNXR95813.
- D-Erythrose 4-phosphate + H2O + Phosphoenolpyruvate => 2-Dehydro-3-deoxy-D-arabino-heptonate 7-phosphate + Phosphate in the cytosol. 3-deoxy-D-arabino-heptulosonate 7-phosphate synthetase (EC 2.5.1.54), encoded by k141_171_28 or k141_41_6. Rhea 14717, 14718; KEGG R01826; MetaNetX MNXR97218.
- 2-Dehydro-3-deoxy-D-arabino-heptonate 7-phosphate => 3-Dehydroquinate + Phosphate in the cytosol. 3-dehydroquinate synthase (EC 4.2.3.4), encoded by k141_171_29. Rhea 21968, 21969; KEGG R03083; MetaNetX MNXR97447.
- 3-Dehydroquinate => 3-Dehydroshikimate + H2O in the cytosol. 3-dehydroquinate dehydratase, irreversible (EC 4.2.1.10), encoded by k141_119_62 or k141_166_5 or k141_171_29 or k141_26_22. Rhea 21096, 21097; KEGG R03084; MetaNetX MNXR97449.
- 3-Dehydroshikimate + H+ + Nicotinamide adenine dinucleotide phosphate - reduced <=> Nicotinamide adenine dinucleotide phosphate + Shikimate in the cytosol. Shikimate dehydrogenase (EC 1.1.1.25, 1.1.1.282), encoded by k141_171_29 or k141_41_7. Rhea 17737, 17738; KEGG R02413; MetaNetX MNXR104378.
- ATP + Shikimate => ADP + H+ + Shikimate 5-phosphate in the cytosol. Shikimate kinase (EC 2.7.1.71), encoded by k141_171_29 or k141_171_33. Rhea 13121, 13122; KEGG R02412; MetaNetX MNXR104379.
- Phosphoenolpyruvate + Shikimate 5-phosphate <=> 5-O-(1-Carboxyvinyl)-3-phosphoshikimate + Phosphate in the cytosol. 3-phosphoshikimate 1-carboxyvinyltransferase (EC 2.5.1.19), encoded by k141_171_29 or k141_171_32. Rhea 21256, 21257; KEGG R03460; MetaNetX MNXR103226.
- 5-O-(1-Carboxyvinyl)-3-phosphoshikimate => Chorismate + Phosphate in the cytosol. Chorismate synthase (EC 4.2.3.5), encoded by k141_171_30. Rhea 21020, 21021; KEGG R01714; MetaNetX MNXR96709.
- Chorismate + L-Glutamine => Anthranilate + L-Glutamate + H+ + Pyruvate in the cytosol. Anthranilate synthase (EC 4.1.3.27), encoded by k141_145_21 or k141_145_22 or k141_145_23 or (k141_145_20 and k141_145_23) or (k141_145_21 and k141_145_23) or (k141_145_22 and k141_145_23). Rhea 21732, 21733; KEGG R00986; MetaNetX MNXR95843.
- Anthranilate + 5-Phospho-alpha-D-ribose 1-diphosphate => Diphosphate + N-(5-Phospho-D-ribosyl)anthranilate in the cytosol. Anthranilate phosphoribosyltransferase (EC 2.4.2.18), encoded by k141_145_21 or k141_145_23. Rhea 11768, 11769; KEGG R01073; MetaNetX MNXR95842.
- N-(5-Phospho-D-ribosyl)anthranilate => 1-(2-Carboxyphenylamino)-1-deoxy-D-ribulose 5-phosphate in the cytosol. Phosphoribosylanthranilate isomerase (irreversible) (EC 5.3.1.24), encoded by k141_145_19 or k141_145_20. Rhea 21540, 21541; KEGG R03509; MetaNetX MNXR103156.
- 1-(2-Carboxyphenylamino)-1-deoxy-D-ribulose 5-phosphate + H+ => C'-(3-Indolyl)-glycerol 3-phosphate + CO2 + H2O in the cytosol. Indole-3-glycerol-phosphate synthase (EC 4.1.1.48), encoded by k141_145_20. Rhea 23476, 23477; KEGG R03508; MetaNetX MNXR100814.
- C'-(3-Indolyl)-glycerol 3-phosphate + L-Serine => Glyceraldehyde 3-phosphate + H2O + L-Tryptophan in the cytosol. Tryptophan synthase (indoleglycerol phosphate) (EC 4.2.1.20), encoded by k141_145_17 or k141_145_18 or (k141_145_17 and k141_145_18). Rhea 10532, 10533; KEGG R02722; MetaNetX MNXR104343.
- C'-(3-Indolyl)-glycerol 3-phosphate => Glyceraldehyde 3-phosphate + Indole in the cytosol. Tryptophan synthase (indoleglycerol phosphate) (EC 4.1.2.8, 4.2.1.20), encoded by k141_145_17 or k141_145_18 or (k141_145_17 and k141_145_18). Rhea 14081, 14082; KEGG R02340; MetaNetX MNXR99889.
- Indole + L-Serine => H2O + L-Tryptophan in the cytosol. Tryptophan synthase (indole) (EC 4.2.1.122, 4.2.1.20), encoded by k141_145_18 or (k141_145_17 and k141_145_18). Rhea 26434, 26435; KEGG R00674; MetaNetX MNXR104946.
- 2-Oxoglutarate + L-Phenylalanine <=> L-Glutamate + Phenylpyruvate in the cytosol. Phenylalanine transaminase (EC 2.6.1.1, 2.6.1.5, 2.6.1.57, 2.6.1.9), encoded by k141_154_12 or k141_171_103 or k141_171_15 or k141_17_29 or k141_190_57 or k141_190_96. Rhea 25152, 25153; KEGG R00694; MetaNetX MNXR126234.
- 2-Oxoglutarate + L-Tyrosine <=> 3-(4-Hydroxyphenyl)pyruvate + L-Glutamate in the cytosol. Tyrosine transaminase (EC 2.6.1.1, 2.6.1.5, 2.6.1.57, 2.6.1.9), encoded by k141_154_12 or k141_171_103 or k141_171_15 or k141_17_29 or k141_190_57 or k141_190_96. Rhea 15093, 15094; KEGG R00734; MetaNetX MNXR105000.
- 3-(4-Hydroxyphenyl)pyruvate + L-Glutamate => 2-Oxoglutarate + L-Tyrosine in the cytosol. Tyrosine transaminase  irreversible (EC 2.6.1.1, 2.6.1.5, 2.6.1.57, 2.6.1.9), encoded by k141_17_29. Rhea 15093, 15094; KEGG R00734; MetaNetX MNXR105000.
- Chorismate => Prephenate in the cytosol. Chorismate mutase (EC 5.4.99.5), encoded by k141_171_28 or k141_171_34 or k141_41_6 or k141_69_30. Rhea 13897, 13898; KEGG R01715; MetaNetX MNXR96708.
- Nicotinamide adenine dinucleotide + Prephenate => 3-(4-Hydroxyphenyl)pyruvate + CO2 + Nicotinamide adenine dinucleotide - reduced in the cytosol. Prephenate dehydrogenase (EC 1.3.1.12), encoded by k141_171_31 or k141_171_32. Rhea 13869, 13870; KEGG R01728; MetaNetX MNXR103121.
- Nicotinamide adenine dinucleotide phosphate + Prephenate => 3-(4-Hydroxyphenyl)pyruvate + CO2 + Nicotinamide adenine dinucleotide phosphate - reduced in the cytosol. Prephenate dehydrogenase  NADP (EC 1.3.1.13), encoded by k141_171_31. Rhea 21640, 21641; KEGG R01730; MetaNetX MNXR103122.
- H+ + Prephenate => CO2 + H2O + Phenylpyruvate in the cytosol. Prephenate dehydratase (EC 4.2.1.51, 4.2.1.91), encoded by k141_171_34 or k141_69_30. Rhea 21648, 21649; KEGG R01373; MetaNetX MNXR126086.
- Nicotinamide adenine dinucleotide + Quinate => 3-Dehydroquinate + H+ + Nicotinamide adenine dinucleotide - reduced in the cytosol. Quinate dehydrogenase (EC 1.1.1.24, 1.1.1.282), encoded by k141_41_7. Rhea 22364, 22365; KEGG R01872; MetaNetX MNXR103398.
- Nicotinamide adenine dinucleotide phosphate + Quinate => 3-Dehydroquinate + H+ + Nicotinamide adenine dinucleotide phosphate - reduced in the cytosol. Quinate dehydrogenase (NADP), encoded by k141_41_7.